Sulfur cycle - Clavelina lepadiformis (light-bulb sea squirt)
KEGG pathway clep01320
Organism: Clavelina lepadiformis (light-bulb sea squirt) (Eukaryotes > Animals > other Chordates > Tunicates)
Derived from the reference map by orthology, which does not show that the pathway is active here.
Only part of this genome's gene assignments is listed here.
Class: Pathway map

## Reactions
  Hydrogen sulfide => L-Cysteine. O-Acetyl-L-serine + Hydrogen sulfide <=> L-Cysteine + Acetate (R00897, EC 2.5.1.47). Catalysed by cysteine synthase: 143462888.
